Mus musculus (cnapy-org/metabolic-pathway-maps): Hyaluronan Metabolism
Organism: Mus musculus
5 reactions and 6 genes.

reaction | equation | compartment | EC | gene rule | PMID
Beta-glucuronidase, lysosomal | H2O + Ha e → D-Glucuronate + Ha deg1 l | lysosome | - | Gusb | -
Beta-N-acetylhexosaminidase, lysosomal | H2O + Ha deg1 l → N-Acetyl-D-glucosamine + Ha pre1 e | lysosome | - | Hexa or (Hexa and Hexb) or Hexb | -
Beta-glucuronidase, lysosomal | 2 H2O + Ha pre1 e → N-Acetyl-D-glucosamine + D-Glucuronate | lysosome | - | Gusb | -
Hyaluronan synthase | UDP-N-acetyl-D-glucosamine [cytosol] + UDP-D-glucuronate [cytosol] → 2 H+ [cytosol] + Ha pre1 e [extracellular space] + 2 UDP [cytosol] | several | - | Has3 or Has3 or Has1 or Has2 | -
Hyaluronan synthase | Ha pre1 e [extracellular space] + UDP-N-acetyl-D-glucosamine [cytosol] + UDP-D-glucuronate [cytosol] → 2 H+ [cytosol] + Ha e [extracellular space] + 2 UDP [cytosol] | several | - | Has3 or Has3 or Has1 or Has2 | -

Genes: Gusb, Has3, Has1, Has2, Hexa, Hexb